Valine, leucine and isoleucine biosynthesis in Streptococcus parasanguinis FW213
Subsystem of Path2Models BMID000000142549, a genome-scale metabolic model of Streptococcus parasanguinis FW213. It holds 24 reactions and 12 genes.
The model assigns no subsystems; reactions are grouped by the KEGG pathway of their KEGG reaction, so a group may be only a fragment of its pathway. Arrows are two-way because the pipeline did not curate directions.

1. R03898 (MNXR15483_i), EC 4.2.1.35
   H2O + citraconate(2-) <-> D-erythro-3-methylmalate(2-)  (intracellular)
   Genes: Spaf_0964 or Spaf_0965

2. (2R,3S)-3-methylmalate:NAD+ oxidoreductase (MNXR14719_i), EC 1.1.1.85, 1.1.1.n5
   NADH(2-) + CO(2) + 2-oxobutanoate <-> D-erythro-3-methylmalate(2-) + NAD(+)  (intracellular)
   Genes: Spaf_0962

3. 3-Isopropylmalate:NAD+ oxidoreductase (MNXR3132_i), EC 1.1.1.85
   H(+) + NADH(2-) + (2S)-2-isopropyl-3-oxosuccinate(2-) <-> NAD(+) + (2R,3S)-3-isopropylmalate(2-)  (intracellular)
   Genes: Spaf_0962

4. 3-Isopropylmalate hydro-lyase (MNXR3133_i), EC 4.2.1.33
   (2R,3S)-3-isopropylmalate(2-) <-> 2-isopropylmaleate(2-) + H2O  (intracellular)
   Genes: Spaf_0964 or Spaf_0965

5. 2-Isopropylmalate hydro-lyase (MNXR3134_i), EC 4.2.1.33
   (2S)-2-isopropylmalate(2-) <-> 2-isopropylmaleate(2-) + H2O  (intracellular)
   Genes: Spaf_0964 or Spaf_0965

6. L-leucine:NAD+ oxidoreductase (deaminating) (MNXR5732_i), EC 1.4.1.9
   H(+) + NADH(2-) + NH4(+) + 4-methyl-2-oxopentanoate <-> L-leucine zwitterion + H2O + NAD(+)  (intracellular)
   Genes: Spaf_0972

7. L-Leucine:2-oxoglutarate aminotransferase (MNXR31792_i), EC 2.6.1.42, 2.6.1.6, 2.6.1.67
   4-methyl-2-oxopentanoate + L-glutamate <-> L-leucine zwitterion + 2-oxoglutarate  (intracellular)
   Genes: Spaf_0972

8. L-Valine:2-oxoglutarate aminotransferase (MNXR32586_i), EC 2.6.1.42, 2.6.1.6
   3-methyl-2-oxobutanoate + L-glutamate <-> L-valine zwitterion + 2-oxoglutarate  (intracellular)
   Genes: Spaf_0972 or Spaf_1661

9. L-Isoleucine:2-oxoglutarate aminotransferase (MNXR31743_i), EC 2.6.1.42, 2.6.1.67
   2-oxoglutarate + L-isoleucine zwitterion <-> (S)-3-methyl-2-oxovalerate + L-glutamate  (intracellular)
   Genes: Spaf_0972

10. (R)-2,3-Dihydroxy-3-methylpentanoate hydro-lyase (MNXR1536_i), EC 4.2.1.9
   H2O + (S)-3-methyl-2-oxovalerate <-> (2R,3R)-2,3-dihydroxy-3-methylpentanoate  (intracellular)
   Genes: Spaf_0094 or Spaf_1027

11. (R)-2,3-Dihydroxy-3-methylpentanoate:NADP+ oxidoreductase (isomerizing) (MNXR15892_i), EC 1.1.1.86
   H(+) + (R)-3-hydroxy-3-methyl-2-oxopentanoate + NADPH <-> (2R,3R)-2,3-dihydroxy-3-methylpentanoate + NADP(+)  (intracellular)
   Genes: Spaf_0511

12. (R)-2,3-Dihydroxy-3-methylbutanoate:NADP+ oxidoreductase (isomerizing) (MNXR15675_i), EC 1.1.1.86
   H(+) + 3-hydroxy-3-methyl-2-oxobutanoate + NADPH <-> NADP(+) + 2,3-dihydroxy-3-methylbutanoate  (intracellular)
   Genes: Spaf_0511

13. 2,3-Dihydroxy-3-methylbutanoate hydro-lyase (MNXR1535_i), EC 4.2.1.9
   2,3-dihydroxy-3-methylbutanoate <-> H2O + 3-methyl-2-oxobutanoate  (intracellular)
   Genes: Spaf_0094 or Spaf_1027

14. acetyl-CoA:3-methyl-2-oxobutanoate C-acetyltransferase (thioester-hydrolysing, carboxymethyl-forming) (MNXR3135_i), EC 2.3.3.13, 4.1.3.12
   H2O + acetyl-CoA(4-) + 3-methyl-2-oxobutanoate <-> H(+) + CoA + (2S)-2-isopropylmalate(2-)  (intracellular)
   Genes: Spaf_0961

15. L-Valine:pyruvate aminotransferase (MNXR5342_i), EC 2.6.1.66
   3-methyl-2-oxobutanoate + L-alanine zwitterion <-> L-valine zwitterion + pyruvate  (intracellular)
   Genes: Spaf_1661 or Spaf_0972

16. pyruvate:2-oxobutanoate acetaldehydetransferase (decarboxylating) (MNXR385_i), EC 2.2.1.6, 4.1.3.18
   H(+) + 2-oxobutanoate + pyruvate <-> (S)-2-hydroxy-2-ethyl-3-oxobutanoate + CO(2)  (intracellular)
   Genes: Spaf_0509 or Spaf_0510

17. (S)-2-Aceto-2-hydroxybutanoate:NADP+ oxidoreductase (isomerizing) (MNXR15893_i), EC 1.1.1.86, 5.4.99.3
   (S)-2-hydroxy-2-ethyl-3-oxobutanoate <-> (R)-3-hydroxy-3-methyl-2-oxopentanoate  (intracellular)
   Genes: Spaf_0511

18. pyruvate:pyruvate acetaldehydetransferase (decarboxylating) (MNXR392_i), EC 2.2.1.6, 4.1.3.18
   H(+) + 2 pyruvate <-> CO(2) + 2-acetyllactate  (intracellular)
   Genes: Spaf_0509 or Spaf_0510

19. 2-Acetolactate methylmutase (MNXR6714_i), EC 1.1.1.86, 5.4.99.3
   3-hydroxy-3-methyl-2-oxobutanoate <-> 2-acetyllactate  (intracellular)
   Genes: Spaf_0511

20. R01652 (MNXR3962_i), EC 1.1.1.85
   H(+) + (2S)-2-isopropyl-3-oxosuccinate(2-) <-> CO(2) + 4-methyl-2-oxopentanoate  (intracellular)
   Genes: Spaf_0962

21. L-Valine:NAD+ oxidoreductase(deaminating) (MNXR14818_i), EC 1.4.1.23, 1.4.1.9
   H(+) + NADH(2-) + NH4(+) + 3-methyl-2-oxobutanoate <-> L-valine zwitterion + H2O + NAD(+)  (intracellular)
   Genes: Spaf_0972 or Spaf_1661

22. L-Isoleucine:NAD+ oxidoreductase(deaminating) (MNXR14982_i), EC 1.4.1.9
   H2O + L-isoleucine zwitterion + NAD(+) <-> H(+) + NADH(2-) + NH4(+) + (S)-3-methyl-2-oxovalerate  (intracellular)
   Genes: Spaf_0972

23. L-threonine ammonia-lyase (2-oxobutanoate-forming) (MNXR5058_i), EC 4.3.1.19
   NH4(+) + 2-oxobutanoate <-> L-threonine zwitterion  (intracellular)
   Genes: Spaf_0512

24. (R)-2-Methylmalate hydro-lyase (MNXR7636_i), EC 4.2.1.35
   H2O + citraconate(2-) <-> D-citramalate(2-)  (intracellular)
   Genes: Spaf_0964 or Spaf_0965